O-glycan degradation in Escherichia coli KTE99
Subsystem of AGORA2 Escherichia coli KTE99, a genome-scale metabolic model of Escherichia coli KTE99, version 2.01. It holds 5 reactions and 3 genes.

- CMP-N-acetyl-beta-neuraminate(2-) + ganglioside GM1 ⇌ CMP + GD1b + H+ in the cytosol. GD1b synthase, encoded by WI3_RS20780 or WP_000347211.1.
- N-Acetyl-D-galactosaminyl-1,4-beta-N-acetylneuraminyl-2,3-alpha-D- galactosyl-1,4-beta-D-glucosylceramide + CMP-N-acetyl-beta-neuraminate(2-) ⇌ CMP + GD2 + H+ in the cytosol. GD2 synthase, encoded by WP_000347211.1 or WI3_RS20780.
- CMP-N-acetyl-beta-neuraminate(2-) + GT1a ⇌ CMP + GQ1 + H+ in the cytosol. GQ1 synthase, encoded by WI3_RS20780 or WP_000347211.1.
- CMP-N-acetyl-beta-neuraminate(2-) + N-acetylneuraminosyl-D-galactosyl-N-acetyl-D-galactosaminyl-(N-acetylneuraminosyl)-D-galactosyl-D-glucosylceramide dianion ⇌ CMP + GT1b + H+ in the cytosol. GT1b synthase, encoded by WI3_RS20780 or WP_000347211.1.
- GT1b + H2O → N-acetylneuraminate + GD1b in the cytosol. Sialidase, Cytosol (Neu2), encoded by WP_000871498.1. MetaNetX MNXR85310.